Glycine, serine and threonine metabolism - Agrobacterium sp. CGMCC 11546
KEGG pathway agrc00260
Organism: Agrobacterium sp. CGMCC 11546 (Prokaryotes > Bacteria > Alphaproteobacteria > Agrobacterium)
Genes are placed on KEGG's reference pathway by orthology. The organism may not use every step.
Only part of this genome's gene assignments is listed here.
Class: Metabolism > Amino acid metabolism

Serine is derived from 3-phospho-D-glycerate, an intermediate of glycolysis, and glycine is derived from serine. Threonine is an essential amino acid, which animals cannot synthesize. In bacteria and plants, threonine is derived from aspartate.

Betaine degradation, bacteria, betaine => pyruvate (module M00975, complete in this genome):
1) Betaine => N,N-Dimethylglycine. Reaction R13016.
2) N,N-Dimethylglycine => Sarcosine. N,N-Dimethylglycine + Tetrahydrofolate + Electron-transferring flavoprotein <=> Sarcosine + 5,10-Methylenetetrahydrofolate + Reduced electron-transferring flavoprotein (R01565, EC 1.5.8.4). Catalysed by dimethylglycine dehydrogenase: GSF67_07145.
3) Sarcosine => Glycine. Sarcosine + H2O + Oxygen <=> Glycine + Formaldehyde + Hydrogen peroxide (R00610, EC 1.5.3.1). Catalysed by sarcosine oxidase, subunit gamma: soxG (GSF67_17755), soxG (GSF67_18930). Alternatively: Sarcosine + Tetrahydrofolate + Oxygen <=> Glycine + 5,10-Methylenetetrahydrofolate + Hydrogen peroxide (R12967, EC 1.5.3.24). Catalysed by sarcosine oxidase, subunit gamma: soxG.
4) Glycine <=> L-Serine. Reaction R00945.
5) L-Serine => Pyruvate. L-Serine <=> Pyruvate + Ammonia (R00220, EC 4.3.1.19). Catalysed by threonine dehydratase: GSF67_13305.

Betaine biosynthesis, choline => betaine (module M00555, complete in this genome):
1) Choline => Betaine aldehyde. Choline + Acceptor <=> Betaine aldehyde + Reduced acceptor (R01025, EC 1.1.99.1). Catalysed by choline dehydrogenase: betA (GSF67_02815).
2) Betaine aldehyde => Betaine. Betaine aldehyde + NAD+ + H2O <=> Betaine + NADH + 2 H+ (R02565, EC 1.2.1.8). Catalysed by betaine-aldehyde dehydrogenase: betB (GSF67_02810). Alternatively: Betaine aldehyde + NADP+ + H2O <=> Betaine + NADPH + 2 H+ (R02566, EC 1.2.1.8). Catalysed by betaine-aldehyde dehydrogenase: betB.

Ectoine degradation, ectoine => aspartate (module M00919, complete in this genome):
1) Ectoine => N(alpha)-Acetyl-L-2,4-diaminobutyrate. Ectoine + H2O <=> N(alpha)-Acetyl-L-2,4-diaminobutyrate (R09800, EC 3.5.4.44). Catalysed by ectoine hydrolase: doeA (GSF67_15815).
2) N(alpha)-Acetyl-L-2,4-diaminobutyrate => L-2,4-Diaminobutanoate. N(alpha)-Acetyl-L-2,4-diaminobutyrate + H2O <=> L-2,4-Diaminobutanoate + Acetate (R09801, EC 3.5.1.125). Catalysed by N2-acetyl-L-2,4-diaminobutanoate deacetylase: doeB (GSF67_15820).
3) L-2,4-Diaminobutanoate => L-Aspartate 4-semialdehyde. Reaction R06977.
4) L-Aspartate 4-semialdehyde => L-Aspartate. Reaction R09805.

Serine biosynthesis, glycerate-3P => serine (module M00020, partly present):
1) 3-Phospho-D-glycerate <=> 3-Phosphonooxypyruvate. 3-Phospho-D-glycerate + NAD+ <=> 3-Phosphonooxypyruvate + NADH + H+ (R01513, EC 1.1.1.95). Catalysed by D-3-phosphoglycerate dehydrogenase / 2-oxoglutarate reductase: GSF67_20725, GSF67_25880.
2) 3-Phosphonooxypyruvate <=> O-Phospho-L-serine. Reaction R04173.
3) O-Phospho-L-serine => L-Serine. O-Phospho-L-serine + H2O <=> L-Serine + Orthophosphate (R00582, EC 3.1.3.3). Catalysed by phosphoserine phosphatase: serB (GSF67_09685).

Glycine cleavage system (module M00621, partly present):
1) Glycine + Lipoylprotein <=> [Protein]-S8-aminomethyldihydrolipoyllysine + CO2 (R03425, EC 1.4.4.2). Catalysed by glycine cleavage system P protein (glycine dehydrogenase): gcvP (GSF67_05995).
2) [Protein]-S8-aminomethyldihydrolipoyllysine + Tetrahydrofolate <=> Dihydrolipoylprotein + 5,10-Methylenetetrahydrofolate + Ammonia (R04125, EC 2.1.2.10). Catalysed by glycine cleavage system T protein (aminomethyltransferase): gcvT (GSF67_06005).
3) Dihydrolipoylprotein => Lipoylprotein. Reaction R03815.
4) From the substrate of step 2: Glycine + Tetrahydrofolate => Ammonia + 5,10-Methylenetetrahydrofolate. Glycine + Tetrahydrofolate + NAD+ <=> 5,10-Methylenetetrahydrofolate + Ammonia + CO2 + NADH + H+ (R01221, EC 1.4.1.27). Catalysed by glycine cleavage system P protein (glycine dehydrogenase): gcvP; glycine cleavage system T protein (aminomethyltransferase): gcvT; glycine cleavage system H protein: gcvH (GSF67_06000).

Further reactions:
- 5-Hydroxyectoine <=> (2S,3S)-2-Acetamido-3-hydroxy-4-aminobutyrate. 5-Hydroxyectoine + H2O <=> (2S,3S)-2-Acetamido-3-hydroxy-4-aminobutyrate (R13638, EC 3.5.4.44). Catalysed by ectoine hydrolase: doeA.
- (2S,3S)-2-Acetamido-3-hydroxy-4-aminobutyrate => 4-Amino-L-allothreonine. (2S,3S)-2-Acetamido-3-hydroxy-4-aminobutyrate + H2O <=> 4-Amino-L-allothreonine + Acetate (R13639, EC 3.5.1.125). Catalysed by N2-acetyl-L-2,4-diaminobutanoate deacetylase: doeB.
- Glycine => 5-Aminolevulinate. Succinyl-CoA + Glycine <=> 5-Aminolevulinate + CoA + CO2 (R00830, EC 2.3.1.37). Catalysed by 5-aminolevulinate synthase: hemA (GSF67_12695).
- L-Threonine => 2-Oxobutanoate. L-Threonine <=> 2-Oxobutanoate + Ammonia (R00996, EC 4.3.1.19). Catalysed by threonine dehydratase: GSF67_13305.
- L-Serine => Phosphatidylserine. CDP-diacylglycerol + L-Serine <=> CMP + Phosphatidylserine (R01800, EC 2.7.8.8). Catalysed by CDP-diacylglycerol---serine O-phosphatidyltransferase: pssA (GSF67_04015).

Modules complete in this genome:
- Betaine biosynthesis, choline => betaine (M00555)
- Betaine degradation, bacteria, betaine => pyruvate (M00975)
- Ectoine degradation, ectoine => aspartate (M00919)
